Clostridium difficile R20291 (klfurtado/2024_Cdiff_Mucus_Paper): Transport
Organism: Clostridioides difficile R20291
47 reactions and 67 genes.
The model file names no subsystems; reactions are grouped by the subsystem or pathway that their identifiers have in BiGG, VMH, KEGG or MetaCyc, so a group may be only a fragment of its pathway.

1. Na+/glutamate symport
   L-Glutamate [extracellular] + Na+ [extracellular] -> L-Glutamate [cytosol] + Na+ [cytosol]
   Genes: 645463.3.peg.2226 or 645463.3.peg.2741 or 645463.3.peg.1749

2. iron (II) transport via ABC system
   H2O [cytosol] + ATP [cytosol] + Fe2+ [extracellular] -> ADP [cytosol] + Phosphate [cytosol] + H+ [cytosol] + Fe2+ [cytosol]
   Genes: 645463.3.peg.1651 and (645463.3.peg.1650 or 645463.3.peg.1649) and 645463.3.peg.1652

3. nonpolar-amino-acid-transporting ATPase, EC 3.6.3.22
   H2O [cytosol] + ATP [cytosol] + L-Methionine [extracellular] -> ADP [cytosol] + Phosphate [cytosol] + L-Methionine [cytosol] + H+ [cytosol]

4. formate dehydrogenase (quinone-8: 2 protons), EC 1.2.2.1
   Formate [cytosol] + 3 H+ [cytosol] + Ubiquinone-8 [cytosol] -> CO2 [cytosol] + 2 H+ [extracellular] + Ubiquinol-8 [cytosol]
   Genes: 645463.3.peg.3373

5. Amino acid transporter (ala-L)
   L-Alanine [extracellular] + H+ [extracellular] -> L-Alanine [cytosol] + H+ [cytosol]
   Genes: 645463.3.peg.1699

6. K(+)-importing ATPase, EC 3.6.3.10, 3.6.3.12, 7.2.2.d
   H2O [cytosol] + ATP [cytosol] + K+ [extracellular] -> ADP [cytosol] + Phosphate [cytosol] + H+ [cytosol] + K+ [cytosol]
   Genes: 645463.3.peg.1593 or 645463.3.peg.1592 or 645463.3.peg.1594

7. L-tryptophan reversible transport via proton symport, EC 2.A.3.1.-
   L-Tryptophan [extracellular] + H+ [extracellular] -> L-Tryptophan [cytosol] + H+ [cytosol]
   Genes: 645463.3.peg.2042

8. Sodium hydrogen symporter
   H+ [cytosol] + Na+ [extracellular] <-> H+ [extracellular] + Na+ [cytosol]
   Genes: 645463.3.peg.1657 or 645463.3.peg.419 or 645463.3.peg.2783 or 645463.3.peg.2716

9. cobalt transport in/out via permease (no H+)
   Co2+ [extracellular] -> Co2+ [cytosol]
   Genes: 645463.3.peg.1840

10. chlorideion transport out via diffusion
   Cl- [extracellular] -> Cl- [cytosol]
   Genes: 645463.3.peg.576

11. phosphate transport in/out via three Na+ symporter, EC 2.A.58.-.-
   Phosphate [extracellular] + 3 Na+ [extracellular] <-> Phosphate [cytosol] + 3 Na+ [cytosol]
   Genes: 645463.3.peg.1733 or 645463.3.peg.3340

12. Hypoxanthine hydrogen symport
   H+ [cytosol] + HYXN [cytosol] -> H+ [extracellular] + HYXN [extracellular]
   Genes: 645463.3.peg.2155 or 645463.3.peg.2752

13. Magnesium (+2) transport in via diffusion, EC 1.A.35.-.-
   Mg [extracellular] -> Mg [cytosol]
   Genes: 645463.3.peg.1840

14. Biotin ABC transporter
   H2O [cytosol] + ATP [cytosol] + BIOT [extracellular] -> ADP [cytosol] + Phosphate [cytosol] + H+ [cytosol] + BIOT [cytosol]
   Genes: 645463.3.peg.2971

15. Amino acid transporter (val-L)
   H+ [extracellular] + L-Valine [extracellular] -> H+ [cytosol] + L-Valine [cytosol]
   Genes: 645463.3.peg.1176

16. Branched chain amino acid:H+ symporter (Isoleucine)
   H+ [extracellular] + L-Isoleucine [extracellular] -> H+ [cytosol] + L-Isoleucine [cytosol]
   Genes: 645463.3.peg.1176

17. ATP phosphohydrolase (polar-amino-acid-importing), EC 3.6.3.21
   H2O [cytosol] + ATP [cytosol] + L-Cysteine [extracellular] -> ADP [cytosol] + Phosphate [cytosol] + H+ [cytosol] + L-Cysteine [cytosol]
   Genes: 645463.3.peg.735

18. Pyridoxine active transporter
   H2O [cytosol] + ATP [cytosol] + Pyridoxol [extracellular] -> ADP [cytosol] + Phosphate [cytosol] + H+ [cytosol] + Pyridoxol [cytosol]
   Genes: 645463.3.peg.161

19. Neu5Ac H+ symporter
   H+ [extracellular] + Neu5Ac [extracellular] -> H+ [cytosol] + Neu5Ac [cytosol]
   Genes: 645463.3.peg.2463 and 645463.3.peg.2464

20. L-Leucine hydrogen symport
   H+ [extracellular] + L-Leucine [extracellular] -> H+ [cytosol] + L-Leucine [cytosol]
   Genes: 645463.3.peg.862 or 645463.3.peg.865

21. L-Tyrosine ABC transport, EC 3.6.3.21
   H2O [cytosol] + ATP [cytosol] + L-Tyrosine [extracellular] -> ADP [cytosol] + Phosphate [cytosol] + H+ [cytosol] + L-Tyrosine [cytosol]

22. nonpolar-amino-acid-transporting ATPase, EC 3.6.3.22
   H2O [cytosol] + ATP [cytosol] + L-Phenylalanine [extracellular] -> ADP [cytosol] + Phosphate [cytosol] + L-Phenylalanine [cytosol] + H+ [cytosol]
   Genes: 645463.3.peg.862 or 645463.3.peg.865

23. nonpolar-amino-acid-transporting ATPase, EC 3.6.3.22
   H2O [cytosol] + ATP [cytosol] + L-Proline [extracellular] -> ADP [cytosol] + Phosphate [cytosol] + H+ [cytosol] + L-Proline [cytosol]
   Genes: 645463.3.peg.862 or 645463.3.peg.865

24. ATP phosphohydrolase (polar-amino-acid-importing), EC 3.6.3.21
   H2O [cytosol] + ATP [cytosol] + L-Histidine [extracellular] -> ADP [cytosol] + Phosphate [cytosol] + H+ [cytosol] + L-Histidine [cytosol]
   Genes: 645463.3.peg.1783

25. ATP phosphohydrolase (polar-amino-acid-importing), EC 3.6.3.21
   H2O [cytosol] + ATP [cytosol] + L-Asparagine [extracellular] -> ADP [cytosol] + Phosphate [cytosol] + H+ [cytosol] + L-Asparagine [cytosol]
   Genes: 645463.3.peg.1783

26. ATP phosphohydrolase (polar-amino-acid-importing), EC 3.6.3.21
   H2O [cytosol] + ATP [cytosol] + L-Serine [extracellular] -> ADP [cytosol] + Phosphate [cytosol] + L-Serine [cytosol] + H+ [cytosol]
   Genes: 645463.3.peg.1783

27. ATP phosphohydrolase (polar-amino-acid-importing), EC 3.6.3.21
   H2O [cytosol] + ATP [cytosol] + L-Threonine [extracellular] -> ADP [cytosol] + Phosphate [cytosol] + H+ [cytosol] + L-Threonine [cytosol]
   Genes: 645463.3.peg.1783

28. ATP phosphohydrolase (polar-amino-acid-importing), EC 3.6.3.21
   H2O [cytosol] + ATP [cytosol] + L-Lysine [extracellular] -> ADP [cytosol] + Phosphate [cytosol] + L-Lysine [cytosol] + H+ [cytosol]
   Genes: 645463.3.peg.1783

29. Na+/aspartate symport
   L-Aspartate [extracellular] + Na+ [extracellular] -> L-Aspartate [cytosol] + Na+ [cytosol]

30. Isovalerate diffusion
   Isovaleric acid [cytosol] -> Isovaleric acid [extracellular]

31. Acetate transport via proton symport, EC 2.A.1.13.-
   Acetate [cytosol] + H+ [cytosol] -> Acetate [extracellular] + H+ [extracellular]

32. CO2 transport via diffusion
   CO2 [cytosol] -> CO2 [extracellular]

33. Calcium transport via diffusion
   Ca2+ [extracellular] -> Ca2+ [cytosol]

34. Manganese transport via diffusion
   Mn2+ [extracellular] -> Mn2+ [cytosol]

35. Ammonia diffusion
   NH3 [extracellular] <-> NH3 [cytosol]

36. L-arginine transport via diffusion
   L-Arginine [extracellular] -> L-Arginine [cytosol]

37. ferrous iron uptake (GTP-dependent), plasma membrane
   H2O [cytosol] + GTP [cytosol] + Fe2+ [extracellular] -> Phosphate [cytosol] + GDP [cytosol] + H+ [cytosol] + Fe2+ [cytosol]
   Genes: 645463.3.peg.3328 or 645463.3.peg.1406 or 645463.3.peg.1447

38. Trehalose transport via proton symport
   H+ [cytosol] + TRHL [cytosol] -> H+ [extracellular] + TRHL [extracellular]
   Genes: (645463.3.peg.2316 or 645463.3.peg.221 or 645463.3.peg.3150) and 645463.3.peg.223 and 645463.3.peg.222

39. trehalose transport via PEP:Pyr PTS
   Phosphoenolpyruvate [cytosol] + TRHL [extracellular] -> Pyruvate [cytosol] + Trehalose 6-phosphate [cytosol]
   Genes: 645463.3.peg.2802 and 645463.3.peg.3143 and 645463.3.peg.3143

40. N-Acetyl-D-glucosamine transport via PEP:Pyr PTS
   Pyruvate [cytosol] + N-Acetyl-D-glucosamine 6-phosphate [cytosol] -> Phosphoenolpyruvate [cytosol] + N-Acetyl-D-glucosamine [extracellular]
   Genes: 645463.3.peg.2802 and 645463.3.peg.3106 and 645463.3.peg.3106

41. D-mannose transport via PEP:Pyr PTS
   Phosphoenolpyruvate [cytosol] + D-Mannose [extracellular] -> Pyruvate [cytosol] + D-mannose-6-phosphate [cytosol]
   Genes: (645463.3.peg.3332 or 645463.3.peg.303 or 645463.3.peg.464 or 645463.3.peg.998) and (645463.3.peg.306 or 645463.3.peg.465 or 645463.3.peg.3333 or 645463.3.peg.1000 or 645463.3.peg.304) and (645463.3.peg.307 or 645463.3.peg.3331 or 645463.3.peg.466 or 645463.3.peg.1001) and (645463.3.peg.467 or 645463.3.peg.1002 or 645463.3.peg.308 or 645463.3.peg.3330)

42. FAD oxidation (electron transport complex)
   FADH2 [cytosol] -> FAD [cytosol] + 3 H+ [periplasm]
   Genes: 645463.3.peg.3507 and 645463.3.peg.3506 and 645463.3.peg.3510 and 645463.3.peg.3509 and 645463.3.peg.3508 and (645463.3.peg.3514 or 645463.3.peg.3515)

43. D-Glucose-ABC transport, EC 7.5.2.-
   ATP [cytosol] + D-Glucose [extracellular] -> ADP [cytosol] + H+ [cytosol] + D-glucose-6-phosphate [cytosol]

44. Glucose-1-phosphate transport via phosphate antiport
   2 Phosphate [extracellular] + Glucose-1-phosphate [cytosol] -> 2 Phosphate [cytosol] + Glucose-1-phosphate [extracellular]

45. D-galactose transport via ABC system
   H2O [cytosol] + ATP [cytosol] + Galactose [extracellular] <-> ADP [cytosol] + Phosphate [cytosol] + H+ [cytosol] + Galactose [cytosol]

46. formate transport in via proton symport
   Formate [cytosol] + H+ [cytosol] -> Formate [extracellular] + H+ [extracellular]

47. Hydroxylamine transport in via proton symport
   H+ [cytosol] + Hydroxylamine [cytosol] -> H+ [extracellular] + Hydroxylamine [extracellular]

Genes: 645463.3.peg.2226, 645463.3.peg.2741, 645463.3.peg.1749, 645463.3.peg.1651, 645463.3.peg.1650, 645463.3.peg.1649, 645463.3.peg.1652, 645463.3.peg.2802, 645463.3.peg.3106, 645463.3.peg.3373, 645463.3.peg.1699, 645463.3.peg.1593, 645463.3.peg.1592, 645463.3.peg.1594, 645463.3.peg.2042, 645463.3.peg.1657, 645463.3.peg.419, 645463.3.peg.2783, 645463.3.peg.2716, 645463.3.peg.1840, 645463.3.peg.576, 645463.3.peg.1733, 645463.3.peg.3340, 645463.3.peg.3143, 645463.3.peg.2155, 645463.3.peg.2752, 645463.3.peg.2971, 645463.3.peg.1176, 645463.3.peg.735, 645463.3.peg.161, 645463.3.peg.2463, 645463.3.peg.2464, 645463.3.peg.862, 645463.3.peg.865, 645463.3.peg.1783, 645463.3.peg.3332, 645463.3.peg.303, 645463.3.peg.464, 645463.3.peg.998, 645463.3.peg.306, 645463.3.peg.465, 645463.3.peg.3333, 645463.3.peg.1000, 645463.3.peg.304, 645463.3.peg.307, 645463.3.peg.3331, 645463.3.peg.466, 645463.3.peg.1001, 645463.3.peg.467, 645463.3.peg.1002, 645463.3.peg.308, 645463.3.peg.3330, 645463.3.peg.3328, 645463.3.peg.1406, 645463.3.peg.1447, 645463.3.peg.2316, 645463.3.peg.221, 645463.3.peg.3150, 645463.3.peg.223, 645463.3.peg.222, 645463.3.peg.3507, 645463.3.peg.3506, 645463.3.peg.3510, 645463.3.peg.3509, 645463.3.peg.3508, 645463.3.peg.3514, 645463.3.peg.3515